Bacteroides caccae ATCC 43185 (cgj-tang/MAMBO_MCMC_run): Glycerophospholipid metabolism
Organism: Bacteroides caccae ATCC 43185
106 reactions and 11 genes.
The model file names no subsystems; reactions are grouped by the subsystem or pathway that their identifiers have in BiGG, VMH, KEGG or MetaCyc, so a group may be only a fragment of its pathway.

1. 1-tetradecanoyl-sn-glycerol 3-phosphate O-acyltransferase (n-C12:0) (AGPAT120), EC 2.3.1.51
   1-acyl-sn-glycerol 3-phosphate(2-) + Dodecanoyl-ACP (n-C12:0ACP) → acyl carrier protein + 1,2-didodecanoyl-sn-glycerol 3-phosphate  (cytosol)
   Genes: 0000000.0.peg.2108

2. 2-methylbutanoyl-CoA[acyl-carrier-protein] transferase (2MBCOATA), EC 2.3.1.180
   2-methylbutanoyl-CoA(4-) + acyl carrier protein ⇌ 2-methylbutanoyl-ACP,2-methylbutyryl-ACP + CoA  (cytosol)
   Genes: 0000000.0.peg.611

3. 14-methyl-hexa-decanoyl-ACP[acyl-carrier-protein] transferase (AIHPDCOATA), EC 2.3.1.180
   14-methyl-hexa-decanoyl-ACP + CoA ⇌ acyl carrier protein + fa12coa,Anteiso-C17:0 CoA Anteisoheptadecanoyl-CoA  (cytosol)
   Genes: 0000000.0.peg.611

4. 12-methyl-tetra-decanoyl-ACP[acyl-carrier-protein] transferase (AIPDCOATA), EC 2.3.1.180
   12-methyl-tetra-decanoyl-ACP + CoA ⇌ acyl carrier protein + fa4coa,Anteiso-C15:0 CoA Anteisopentadecanoyl-CoA  (cytosol)
   Genes: 0000000.0.peg.611

5. 2-methylpropionyl-CoA[acyl-carrier-protein] transferase (IBCOATA), EC 2.3.1.180
   acyl carrier protein + isobutyryl-CoA(4-) ⇌ 2-methylpropionyl-ACP,isobutyryl-ACP + CoA  (cytosol)
   Genes: 0000000.0.peg.611

6. 14-methyl-pentadecanoyl-ACP[acyl-carrier-protein] transferase (IHDCOATA), EC 2.3.1.180
   14-methyl-pentadecanoyl-ACP + CoA ⇌ acyl carrier protein + fa6coa,Iso-C16:0 CoA Isohexadecanoyl-CoA  (cytosol)
   Genes: 0000000.0.peg.611

7. 15-methyl-hexa-decanoyl-ACP[acyl-carrier-protein] transferase (IHPDCOATA), EC 2.3.1.180
   15-methyl-hexa-decanoyl-ACP + CoA ⇌ acyl carrier protein + fa11coa, Iso-C17:0 CoA Isoheptadecanoyl-CoA  (cytosol)
   Genes: 0000000.0.peg.611

8. 13-methyl-tetra-decanoyl-ACP[acyl-carrier-protein] transferase (IPDCOATA), EC 2.3.1.180
   13-methyl-tetra-decanoyl-ACP + CoA ⇌ acyl carrier protein + fa3coa,Iso-C15:0 CoA Isopentadecanoyl-CoA  (cytosol)
   Genes: 0000000.0.peg.611

9. 12-methyl-tridecanoyl-ACP[acyl-carrier-protein] transferase (ITDCOATA), EC 2.3.1.180
   12-methyl-tridecanoyl-ACP + CoA ⇌ acyl carrier protein + fa1coa,Iso-C14:0 CoA Isotetradecanoyl-CoA  (cytosol)
   Genes: 0000000.0.peg.611

10. 3-methylbutanoyl-CoA[acyl-carrier-protein] transferase (IVCOATA), EC 2.3.1.180
   acyl carrier protein + Isovaleryl-CoA ⇌ 3-methylbutanoyl-ACP,isovaleryl-ACP + CoA  (cytosol)
   Genes: 0000000.0.peg.611

11. hexadecanoyl-ACP[acyl-carrier-protein] transferase (PMTCOATA), EC 2.3.1.180
   CoA + Palmitoyl-ACP (n-C16:0ACP) ⇌ acyl carrier protein + Palmitoyl-CoA (n-C16:0CoA)  (cytosol)
   Genes: 0000000.0.peg.611

12. stearyl-ACP[acyl-carrier-protein] transferase (STCOATA), EC 2.3.1.180
   CoA + Octadecanoyl-ACP (n-C18:0ACP) ⇌ acyl carrier protein + Stearoyl-CoA (n-C18:0CoA)  (cytosol)
   Genes: 0000000.0.peg.611

13. tetradecanoyl-ACP[acyl-carrier-protein] transferase (TDCOATA), EC 2.3.1.180
   CoA + Myristoyl-ACP (n-C14:0ACP) ⇌ acyl carrier protein + Tetradecanoyl-CoA (n-C14:0CoA)  (cytosol)
   Genes: 0000000.0.peg.611

14. myristoyl-1-acylglycerol-3-phosphate O-acyltransferase (ACOAAGPAT140), EC 2.3.1.51
   1-tetradecanoyl-sn-glycerol 3-phosphate + Tetradecanoyl-CoA (n-C14:0CoA) → CoA + 1,2-ditetradecanoyl-sn-glycerol 3-phosphate  (cytosol)
   Genes: 0000000.0.peg.2108

15. CDP-diacylglycerol synthetase (n-C14:0) (DASYN140), EC 2.7.7.41
   CTP + H+ + 1,2-ditetradecanoyl-sn-glycerol 3-phosphate → CDP-1,2-ditetradecanoylglycerol + Diphosphate  (cytosol)
   Genes: 0000000.0.peg.1586

16. Phosphatidylglycerol synthase (n-C14:0) (PGSA140), EC 2.7.8.5
   CDP-1,2-ditetradecanoylglycerol + Glycerol 3-phosphate → CMP + H+ + Phosphatidylglycerophosphate (ditetradecanoyl, n-C14:0)  (cytosol)
   Genes: 0000000.0.peg.2761

17. phosphatidylglycerol phosphate phosphatase (n-C14:0) (PGPP140), EC 3.1.3.27
   H2O + Phosphatidylglycerophosphate (ditetradecanoyl, n-C14:0) → Phosphatidylglycerol (ditetradecanoyl, n-C14:0) + phosphate  (cytosol)
   Genes: 0000000.0.peg.2759

18. myristoyl-cardiolipin synthase (CLPNS140), EC 2.7.8.-
   2 Phosphatidylglycerol (ditetradecanoyl, n-C14:0) ⇌ cardiolipin (tetratetradecanoyl, n-C14:0) + Glycerol  (cytosol)
   Genes: 0000000.0.peg.1562 or 0000000.0.peg.2986

19. palmitoyl-cardiolipin synthase (CLPNS160), EC 2.7.8.-
   2 Phosphatidylglycerol (dihexadecanoyl, n-C16:0) ⇌ cardiolipin (tetrahexadecanoyl, n-C16:0) + Glycerol  (cytosol)
   Genes: 0000000.0.peg.1562 or 0000000.0.peg.2986

20. stearoyl-cardiolipin synthase (CLPNS180), EC 2.7.8.-
   2 Phosphatidylglycerol (dioctadecanoyl, n-C18:0) ⇌ cardiolipin (tetraoctadecanoyl, n-C18:0) + Glycerol  (cytosol)
   Genes: 0000000.0.peg.1562 or 0000000.0.peg.2986

21. anteisopentadecanoyl-cardiolipin synthase (CLPNSAI15), EC 2.7.8.-
   2 Phosphatidylglycerol (12-methyl-tetradecanoyl, anteiso-C15) ⇌ cardiolipin (12-methyl-tetradecanoyl, anteiso-C15) + Glycerol  (cytosol)
   Genes: 0000000.0.peg.1562 or 0000000.0.peg.2986

22. anteisoheptadecanoyl-cardiolipin synthase (CLPNSAI17), EC 2.7.8.-
   2 Phosphatidylglycerol (14-methyl-hexadecanoyl, anteiso-C17) ⇌ cardiolipin (14-methyl-hexadecanoyl, anteiso-C17) + Glycerol  (cytosol)
   Genes: 0000000.0.peg.1562 or 0000000.0.peg.2986

23. isotetradecanoyl-cardiolipin synthase (CLPNSI14), EC 2.7.8.-
   2 Phosphatidylglycerol (12-methyltridecanoyl, iso-C14) ⇌ cardiolipin (12-methyl-tridecanoyl, iso-C14) + Glycerol  (cytosol)
   Genes: 0000000.0.peg.1562 or 0000000.0.peg.2986

24. isopentadecanoyl-cardiolipin synthase (CLPNSI15), EC 2.7.8.-
   2 Phosphatidylglycerol (13-methyltetradecanoyl, iso-C15) ⇌ cardiolipin (13-methyl-tetradecanoyl, iso-C15) + Glycerol  (cytosol)
   Genes: 0000000.0.peg.1562 or 0000000.0.peg.2986

25. isohexadecanoyl-cardiolipin synthase (CLPNSI16), EC 2.7.8.-
   2 Phosphatidylglycerol (14-methylpentadecanoyl, iso-C16) ⇌ cardiolipin (14-methyl-pentadecanoyl, iso-C16) + Glycerol  (cytosol)
   Genes: 0000000.0.peg.1562 or 0000000.0.peg.2986

26. isoheptadecanoyl-cardiolipin synthase (CLPNSI17), EC 2.7.8.-
   2 Phosphatidylglycerol (15-methyl-hexadecanoyl, iso-C17) ⇌ cardiolipin (15-methyl-hexadecanoyl, iso-C17) + Glycerol  (cytosol)
   Genes: 0000000.0.peg.1562 or 0000000.0.peg.2986

27. Phosphatidylserine syntase (n-C14:0) (PSSA140), EC 2.7.8.8
   CDP-1,2-ditetradecanoylglycerol + L-serine → CMP + H+ + phosphatidylserine (ditetradecanoyl, n-C14:0)  (cytosol)
   Genes: 0000000.0.peg.2803

28. Phosphatidylserine decarboxylase (n-C14:0) (PSD140), EC 4.1.1.65
   H+ + phosphatidylserine (ditetradecanoyl, n-C14:0) → CO2 + phosphatidylethanolamine (ditetradecanoyl, n-C14:0)  (cytosol)
   Genes: 0000000.0.peg.2804

29. stearoyl-1-acylglycerol-3-phosphate O-acyltransferase (ACOAAGPAT180), EC 2.3.1.51
   1-octadecanoyl-sn-glycerol 3-phosphate + Stearoyl-CoA (n-C18:0CoA) → CoA + 1,2-dioctadecanoyl-sn-glycerol 3-phosphate  (cytosol)
   Genes: 0000000.0.peg.2108

30. CDP-diacylglycerol synthetase (n-C18:0) (DASYN180), EC 2.7.7.41
   CTP + H+ + 1,2-dioctadecanoyl-sn-glycerol 3-phosphate → CDP-1,2-dioctadecanoylglycerol + Diphosphate  (cytosol)
   Genes: 0000000.0.peg.1586

31. Phosphatidylglycerol synthase (n-C18:0) (PGSA180), EC 2.7.8.5
   CDP-1,2-dioctadecanoylglycerol + Glycerol 3-phosphate → CMP + H+ + Phosphatidylglycerophosphate (dioctadecanoyl, n-C18:0)  (cytosol)
   Genes: 0000000.0.peg.2761

32. phosphatidylglycerol phosphate phosphatase (n-C18:0) (PGPP180), EC 3.1.3.27
   H2O + Phosphatidylglycerophosphate (dioctadecanoyl, n-C18:0) → Phosphatidylglycerol (dioctadecanoyl, n-C18:0) + phosphate  (cytosol)
   Genes: 0000000.0.peg.2759

33. Phosphatidylserine syntase (n-C18:0) (PSSA180), EC 2.7.8.8
   CDP-1,2-dioctadecanoylglycerol + L-serine → CMP + H+ + phosphatidylserine (dioctadecanoyl, n-C18:0)  (cytosol)
   Genes: 0000000.0.peg.2803

34. Phosphatidylserine decarboxylase (n-C18:0) (PSD180), EC 4.1.1.65
   H+ + phosphatidylserine (dioctadecanoyl, n-C18:0) → CO2 + phosphatidylethanolamine (dioctadecanoyl, n-C18:0)  (cytosol)
   Genes: 0000000.0.peg.2804

35. palmitoyl-1-acylglycerol-3-phosphate O-acyltransferase (ACOAAGPAT160), EC 2.3.1.51
   1-hexadecanoyl-sn-glycerol 3-phosphate + Palmitoyl-CoA (n-C16:0CoA) → CoA + 1,2-dihexadecanoyl-sn-glycerol 3-phosphate  (cytosol)
   Genes: 0000000.0.peg.2108

36. CDP-diacylglycerol synthetase (n-C16:0) (DASYN160), EC 2.7.7.41
   CTP + H+ + 1,2-dihexadecanoyl-sn-glycerol 3-phosphate → CDP-1,2-dihexadecanoylglycerol + Diphosphate  (cytosol)
   Genes: 0000000.0.peg.1586

37. Phosphatidylglycerol synthase (n-C16:0) (PGSA160), EC 2.7.8.5
   CDP-1,2-dihexadecanoylglycerol + Glycerol 3-phosphate → CMP + H+ + Phosphatidylglycerophosphate (dihexadecanoyl, n-C16:0)  (cytosol)
   Genes: 0000000.0.peg.2761

38. phosphatidylglycerol phosphate phosphatase (n-C16:0) (PGPP160), EC 3.1.3.27
   H2O + Phosphatidylglycerophosphate (dihexadecanoyl, n-C16:0) → Phosphatidylglycerol (dihexadecanoyl, n-C16:0) + phosphate  (cytosol)
   Genes: 0000000.0.peg.2759

39. Phosphatidylserine syntase (n-C16:0) (PSSA160), EC 2.7.8.8
   CDP-1,2-dihexadecanoylglycerol + L-serine → CMP + H+ + phosphatidylserine (dihexadecanoyl, n-C16:0)  (cytosol)
   Genes: 0000000.0.peg.2803

40. Phosphatidylserine decarboxylase (n-C16:0) (PSD160), EC 4.1.1.65
   H+ + phosphatidylserine (dihexadecanoyl, n-C16:0) → CO2 + phosphatidylethanolamine (dihexadecanoyl, n-C16:0)  (cytosol)
   Genes: 0000000.0.peg.2804

41. isotetradecanoyl-1-acylglycerol-3-phosphate O-acyltransferase (ACOAAGPATI14), EC 2.3.1.51
   1-isotetradecanoyl-sn-glycerol 3-phosphate (12-methyl-tridecanoyl, iso-C14) + fa1coa,Iso-C14:0 CoA Isotetradecanoyl-CoA → CoA + H+ + 1,2-diisotetradecanoyl-sn-glycerol 3-phosphate (12-methyl-tridecanoyl, iso-C14)  (cytosol)
   Genes: 0000000.0.peg.2108

42. isotetradecanoyl-phosphatidate cytidylyltransferase (DASYNI14), EC 2.7.7.41
   CTP + H+ + 1,2-diisotetradecanoyl-sn-glycerol 3-phosphate (12-methyl-tridecanoyl, iso-C14) → CDP-1,2-diisotetradecanoylglycerol (12-methyl-tridecanoyl, iso-C14) + Diphosphate  (cytosol)
   Genes: 0000000.0.peg.1586

43. isotetradecanoyl-CDPdiacylglycerolsn-glycerol-3-phosphate 3-phosphatidyltransferase (PGSAI14), EC 2.7.8.5
   CDP-1,2-diisotetradecanoylglycerol (12-methyl-tridecanoyl, iso-C14) + Glycerol 3-phosphate → CMP + H+ + Phosphatidylglycerophosphate (12-methyltridecanoyl, iso-C14)  (cytosol)
   Genes: 0000000.0.peg.2761

44. isotetradecanoyl-Phosphatidylglycerophosphate phosphohydrolase (PGPPI14), EC 3.1.3.27
   H2O + Phosphatidylglycerophosphate (12-methyltridecanoyl, iso-C14) → Phosphatidylglycerol (12-methyltridecanoyl, iso-C14) + phosphate  (cytosol)
   Genes: 0000000.0.peg.2759

45. isotetradecanoyl-CDPdiacylglycerol-serine O-phosphatidyltransferase (PSSAI14), EC 2.7.8.8
   CDP-1,2-diisotetradecanoylglycerol (12-methyl-tridecanoyl, iso-C14) + L-serine → CMP + H+ + Phosphatidylserine (12-methyl-tridecanoyl, iso-C14)  (cytosol)
   Genes: 0000000.0.peg.2803

46. isotetradecanoyl-phosphatidylserine decarboxylase (PSDI14), EC 4.1.1.65
   H+ + Phosphatidylserine (12-methyl-tridecanoyl, iso-C14) → CO2 + Phosphatidylethanolamine (12-methyl-tridecanoyl, iso-C14)  (cytosol)
   Genes: 0000000.0.peg.2804

47. isopentadecanoyl-1-acylglycerol-3-phosphate O-acyltransferase (ACOAAGPATI15), EC 2.3.1.51
   1-isopentadecanoyl-sn-glycerol 3-phosphate (13-methyl-tetradecanoyl, iso-C15) + fa3coa,Iso-C15:0 CoA Isopentadecanoyl-CoA → CoA + H+ + 1,2-diisopentadecanoyl-sn-glycerol 3-phosphate (13-methyl-tetradecanoyl, iso-C15)  (cytosol)
   Genes: 0000000.0.peg.2108

48. isopentadecanoyl-phosphatidate cytidylyltransferase (DASYNI15), EC 2.7.7.41
   CTP + H+ + 1,2-diisopentadecanoyl-sn-glycerol 3-phosphate (13-methyl-tetradecanoyl, iso-C15) → CDP-1,2-diisopentadecanoylglycerol (13-methyl-tetradecanoyl, iso-C15) + Diphosphate  (cytosol)
   Genes: 0000000.0.peg.1586

49. isopentadecanoyl-CDPdiacylglycerolsn-glycerol-3-phosphate 3-phosphatidyltransferase (PGSAI15), EC 2.7.8.5
   CDP-1,2-diisopentadecanoylglycerol (13-methyl-tetradecanoyl, iso-C15) + Glycerol 3-phosphate → CMP + H+ + Phosphatidylglycerophosphate (13-methyltetradecanoyl, iso-C15)  (cytosol)
   Genes: 0000000.0.peg.2761

50. isopentadecanoyl-Phosphatidylglycerophosphate phosphohydrolase (PGPPI15), EC 3.1.3.27
   H2O + Phosphatidylglycerophosphate (13-methyltetradecanoyl, iso-C15) → Phosphatidylglycerol (13-methyltetradecanoyl, iso-C15) + phosphate  (cytosol)
   Genes: 0000000.0.peg.2759

51. isopentadecanoyl-CDPdiacylglycerol-serine O-phosphatidyltransferase (PSSAI15), EC 2.7.8.8
   CDP-1,2-diisopentadecanoylglycerol (13-methyl-tetradecanoyl, iso-C15) + L-serine → CMP + H+ + Phosphatidylserine (13-methyl-tetradecanoyl, iso-C15)  (cytosol)
   Genes: 0000000.0.peg.2803

52. isopentadecanoyl-phosphatidylserine decarboxylase (PSDI15), EC 4.1.1.65
   H+ + Phosphatidylserine (13-methyl-tetradecanoyl, iso-C15) → CO2 + Phosphatidylethanolamine (13-methyl-tetradecanoyl, iso-C15)  (cytosol)
   Genes: 0000000.0.peg.2804

53. isoheptadecanoyl-1-acylglycerol-3-phosphate O-acyltransferase (ACOAAGPATI17), EC 2.3.1.51
   1-isoheptadecanoyl-sn-glycerol 3-phosphate (15-methyl-hexadecanoyl, iso-C17) + fa11coa, Iso-C17:0 CoA Isoheptadecanoyl-CoA → CoA + 1,2-diisoheptadecanoyl-sn-glycerol 3-phosphate (15-methyl-hexadecanoyl, iso-C17)  (cytosol)
   Genes: 0000000.0.peg.2108

54. isoheptadecanoyl-phosphatidate cytidylyltransferase (DASYNI17), EC 2.7.7.41
   CTP + H+ + 1,2-diisoheptadecanoyl-sn-glycerol 3-phosphate (15-methyl-hexadecanoyl, iso-C17) → CDP-1,2-diisoheptadecanoylglycerol (15-methyl-hexadecanoyl, iso-C17) + Diphosphate  (cytosol)
   Genes: 0000000.0.peg.1586

55. isoheptadecanoyl-CDPdiacylglycerolsn-glycerol-3-phosphate 3-phosphatidyltransferase (PGSAI17), EC 2.7.8.5
   CDP-1,2-diisoheptadecanoylglycerol (15-methyl-hexadecanoyl, iso-C17) + Glycerol 3-phosphate → CMP + H+ + Phosphatidylglycerophosphate (15-methyl-hexadecanoyl, iso-C17)  (cytosol)
   Genes: 0000000.0.peg.2761

56. isoheptadecanoyl-Phosphatidylglycerophosphate phosphohydrolase (PGPPI17), EC 3.1.3.27
   H2O + Phosphatidylglycerophosphate (15-methyl-hexadecanoyl, iso-C17) → Phosphatidylglycerol (15-methyl-hexadecanoyl, iso-C17) + phosphate  (cytosol)
   Genes: 0000000.0.peg.2759

57. isoheptadecanoyl-CDPdiacylglycerol-serine O-phosphatidyltransferase (PSSAI17), EC 2.7.8.8
   CDP-1,2-diisoheptadecanoylglycerol (15-methyl-hexadecanoyl, iso-C17) + L-serine → CMP + H+ + Phosphatidylserine (15-methyl-hexadecanoyl, iso-C17)  (cytosol)
   Genes: 0000000.0.peg.2803

58. isoheptadecanoyl-phosphatidylserine decarboxylase (PSDI17), EC 4.1.1.65
   H+ + Phosphatidylserine (15-methyl-hexadecanoyl, iso-C17) → CO2 + Phosphatidylethanolamine (15-methyl-hexadecanoyl, iso-C17)  (cytosol)
   Genes: 0000000.0.peg.2804

59. isohexadecanoyl-1-acylglycerol-3-phosphate O-acyltransferase (ACOAAGPATI16), EC 2.3.1.51
   1-isohexadecanoyl-sn-glycerol 3-phosphate (14-methyl-pentadecanoyl, iso-C16) + fa6coa,Iso-C16:0 CoA Isohexadecanoyl-CoA → CoA + H+ + 1,2-diisohexadecanoyl-sn-glycerol 3-phosphate (14-methyl-pentadecanoyl, iso-C16)  (cytosol)
   Genes: 0000000.0.peg.2108

60. isohexadecanoyl-phosphatidate cytidylyltransferase (DASYNI16), EC 2.7.7.41
   CTP + H+ + 1,2-diisohexadecanoyl-sn-glycerol 3-phosphate (14-methyl-pentadecanoyl, iso-C16) → CDP-1,2-diisohexadecanoylglycerol (14-methyl-pentadecanoyl, iso-C16) + Diphosphate  (cytosol)
   Genes: 0000000.0.peg.1586

61. isohexadecanoyl-CDPdiacylglycerolsn-glycerol-3-phosphate 3-phosphatidyltransferase (PGSAI16), EC 2.7.8.5
   CDP-1,2-diisohexadecanoylglycerol (14-methyl-pentadecanoyl, iso-C16) + Glycerol 3-phosphate → CMP + H+ + Phosphatidylglycerophosphate (14-methylpentadecanoyl, iso-C16)  (cytosol)
   Genes: 0000000.0.peg.2761

62. isohexadecanoyl-Phosphatidylglycerophosphate phosphohydrolase (PGPPI16), EC 3.1.3.27
   H2O + Phosphatidylglycerophosphate (14-methylpentadecanoyl, iso-C16) → Phosphatidylglycerol (14-methylpentadecanoyl, iso-C16) + phosphate  (cytosol)
   Genes: 0000000.0.peg.2759

63. isohexadecanoyl-CDPdiacylglycerol-serine O-phosphatidyltransferase (PSSAI16), EC 2.7.8.8
   CDP-1,2-diisohexadecanoylglycerol (14-methyl-pentadecanoyl, iso-C16) + L-serine → CMP + H+ + Phosphatidylserine (14-methyl-pentadecanoyl, iso-C16)  (cytosol)
   Genes: 0000000.0.peg.2803

64. isohexadecanoyl-phosphatidylserine decarboxylase (PSDI16), EC 4.1.1.65
   H+ + Phosphatidylserine (14-methyl-pentadecanoyl, iso-C16) → CO2 + Phosphatidylethanolamine (14-methyl-pentadecanoyl, iso-C16)  (cytosol)
   Genes: 0000000.0.peg.2804

65. anteisopentadecanoyl-1-acylglycerol-3-phosphate O-acyltransferase (ACOAAGPATAI15), EC 2.3.1.51
   1-anteisopentadecanoyl-sn-glycerol 3-phosphate (12-methyl-tetradecanoyl, anteiso-C15) + fa4coa,Anteiso-C15:0 CoA Anteisopentadecanoyl-CoA → CoA + H+ + 1,2-dianteisopentadecanoyl-sn-glycerol 3-phosphate (12-methyl-tetradecanoyl, anteiso-C15)  (cytosol)
   Genes: 0000000.0.peg.2108

66. anteisopentadecanoyl-phosphatidate cytidylyltransferase (DASYNAI15), EC 2.7.7.41
   CTP + H+ + 1,2-dianteisopentadecanoyl-sn-glycerol 3-phosphate (12-methyl-tetradecanoyl, anteiso-C15) → CDP-1,2-dianteisopentadecanoylglycerol (12-methyl-tetradecanoyl, anteiso-C15) + Diphosphate  (cytosol)
   Genes: 0000000.0.peg.1586

67. anteisopentadecanoyl-CDPdiacylglycerolsn-glycerol-3-phosphate 3-phosphatidyltransferase (PGSAAI15), EC 2.7.8.5
   CDP-1,2-dianteisopentadecanoylglycerol (12-methyl-tetradecanoyl, anteiso-C15) + Glycerol 3-phosphate → CMP + H+ + Phosphatidylglycerophosphate (12-methyl-tetradecanoyl, anteiso-C15)  (cytosol)
   Genes: 0000000.0.peg.2761

68. anteisopentadecanoyl-Phosphatidylglycerophosphate phosphohydrolase (PGPPAI15), EC 3.1.3.27
   H2O + Phosphatidylglycerophosphate (12-methyl-tetradecanoyl, anteiso-C15) → Phosphatidylglycerol (12-methyl-tetradecanoyl, anteiso-C15) + phosphate  (cytosol)
   Genes: 0000000.0.peg.2759

69. anteisopentadecanoyl-CDPdiacylglycerol-serine O-phosphatidyltransferase (PSSAAI15), EC 2.7.8.8
   CDP-1,2-dianteisopentadecanoylglycerol (12-methyl-tetradecanoyl, anteiso-C15) + L-serine → CMP + H+ + Phosphatidylserine (12-methyl-tetradecanoyl, anteiso-C15)  (cytosol)
   Genes: 0000000.0.peg.2803

70. anteisopentadecanoyl-phosphatidylserine decarboxylase (PSDAI15), EC 4.1.1.65
   H+ + Phosphatidylserine (12-methyl-tetradecanoyl, anteiso-C15) → CO2 + Phosphatidylethanolamine (12-methyl-tetradecanoyl, anteiso-C15)  (cytosol)
   Genes: 0000000.0.peg.2804

71. anteisoheptadecanoyl-1-acylglycerol-3-phosphate O-acyltransferase (ACOAAGPATAI17), EC 2.3.1.51
   1-anteisoheptadecanoyl-sn-glycerol 3-phosphate (14-methyl-hexadecanoyl, anteiso-C17) + fa12coa,Anteiso-C17:0 CoA Anteisoheptadecanoyl-CoA → CoA + 1,2-dianteisoheptadecanoyl-sn-glycerol 3-phosphate (14-methyl-hexadecanoyl, anteiso-C17)  (cytosol)
   Genes: 0000000.0.peg.2108

72. anteisoheptadecanoyl-phosphatidate cytidylyltransferase (DASYNAI17), EC 2.7.7.41
   CTP + H+ + 1,2-dianteisoheptadecanoyl-sn-glycerol 3-phosphate (14-methyl-hexadecanoyl, anteiso-C17) → CDP-1,2-dianteisoheptadecanoylglycerol (14-methyl-hexadecanoyl, anteiso-C17) + Diphosphate  (cytosol)
   Genes: 0000000.0.peg.1586

73. anteisoheptadecanoyl-CDPdiacylglycerolsn-glycerol-3-phosphate 3-phosphatidyltransferase (PGSAAI17), EC 2.7.8.5
   CDP-1,2-dianteisoheptadecanoylglycerol (14-methyl-hexadecanoyl, anteiso-C17) + Glycerol 3-phosphate → CMP + H+ + Phosphatidylglycerophosphate (14-methyl-hexadecanoyl, anteiso-C17)  (cytosol)
   Genes: 0000000.0.peg.2761

74. anteisoheptadecanoyl-Phosphatidylglycerophosphate phosphohydrolase (PGPPAI17), EC 3.1.3.27
   H2O + Phosphatidylglycerophosphate (14-methyl-hexadecanoyl, anteiso-C17) → Phosphatidylglycerol (14-methyl-hexadecanoyl, anteiso-C17) + phosphate  (cytosol)
   Genes: 0000000.0.peg.2759

75. anteisoheptadecanoyl-CDPdiacylglycerol-serine O-phosphatidyltransferase (PSSAAI17), EC 2.7.8.8
   CDP-1,2-dianteisoheptadecanoylglycerol (14-methyl-hexadecanoyl, anteiso-C17) + L-serine → CMP + H+ + Phosphatidylserine (14-methyl-hexadecanoyl, anteiso-C17)  (cytosol)
   Genes: 0000000.0.peg.2803

76. anteisoheptadecanoyl-phosphatidylserine decarboxylase (PSDAI17), EC 4.1.1.65
   H+ + Phosphatidylserine (14-methyl-hexadecanoyl, anteiso-C17) → CO2 + Phosphatidylethanolamine (14-methyl-hexadecanoyl, anteiso-C17)  (cytosol)
   Genes: 0000000.0.peg.2804

77. CDP-diacylglycerol synthetase (n-C12:0) (DASYN120), EC 2.7.7.41
   CTP + H+ + 1,2-didodecanoyl-sn-glycerol 3-phosphate → CDP-1,2-didodecanoylglycerol + Diphosphate  (cytosol)
   Genes: 0000000.0.peg.1586

78. Phosphatidylglycerol synthase (n-C12:0) (PGSA120), EC 2.7.8.5
   CDP-1,2-didodecanoylglycerol + Glycerol 3-phosphate → CMP + H+ + Phosphatidylglycerophosphate (didodecanoyl, n-C12:0)  (cytosol)
   Genes: 0000000.0.peg.2761

79. phosphatidylglycerol phosphate phosphatase (n-C14:0) (PGPP120), EC 3.1.3.27
   H2O + Phosphatidylglycerophosphate (didodecanoyl, n-C12:0) → Phosphatidylglycerol (didodecanoyl, n-C12:0) + phosphate  (cytosol)
   Genes: 0000000.0.peg.2759

80. Phosphatidylserine syntase (n-C12:0) (PSSA120), EC 2.7.8.8
   CDP-1,2-didodecanoylglycerol + L-serine → CMP + H+ + phosphatidylserine (didodecanoyl, n-C12:0)  (cytosol)
   Genes: 0000000.0.peg.2803

81. Phosphatidylserine decarboxylase (n-C12:0) (PSD120), EC 4.1.1.65
   H+ + phosphatidylserine (didodecanoyl, n-C12:0) → CO2 + phosphatidylethanolamine (didodecanoyl, n-C12:0)  (cytosol)
   Genes: 0000000.0.peg.2804

82. 1-tetradecanoyl-sn-glycerol 3-phosphate O-acyltransferase (n-C14:0) (AGPAT140), EC 2.3.1.51
   1-tetradecanoyl-sn-glycerol 3-phosphate + Myristoyl-ACP (n-C14:0ACP) → acyl carrier protein + 1,2-ditetradecanoyl-sn-glycerol 3-phosphate  (cytosol)
   Genes: 0000000.0.peg.2108

83. 1-tetradec-7-enoyl-sn-glycerol 3-phosphate O-acyltransferase (n-C14:1) (AGPAT141), EC 2.3.1.51
   1-tetradec-7-enoyl-sn-glycerol 3-phosphate + cis-tetradec-7-enoyl-[acyl-carrier protein] (n-C14:1) → acyl carrier protein + 1,2-ditetradec-7-enoyl-sn-glycerol 3-phosphate  (cytosol)
   Genes: 0000000.0.peg.2108

84. CDP-diacylglycerol synthetase (n-C14:1) (DASYN141), EC 2.7.7.41
   CTP + H+ + 1,2-ditetradec-7-enoyl-sn-glycerol 3-phosphate → CDP-1,2-ditetradec-7-enoylglycerol + Diphosphate  (cytosol)
   Genes: 0000000.0.peg.1586

85. Phosphatidylglycerol synthase (n-C14:1) (PGSA141), EC 2.7.8.5
   CDP-1,2-ditetradec-7-enoylglycerol + Glycerol 3-phosphate → CMP + H+ + Phosphatidylglycerophosphate (ditetradec-7-enoyl, n-C14:1)  (cytosol)
   Genes: 0000000.0.peg.2761

86. phosphatidylglycerol phosphate phosphatase (n-C14:1) (PGPP141), EC 3.1.3.27
   H2O + Phosphatidylglycerophosphate (ditetradec-7-enoyl, n-C14:1) → Phosphatidylglycerol (ditetradec-7-enoyl, n-C14:1) + phosphate  (cytosol)
   Genes: 0000000.0.peg.2759

87. Phosphatidylserine syntase (n-C14:1) (PSSA141), EC 2.7.8.8
   CDP-1,2-ditetradec-7-enoylglycerol + L-serine → CMP + H+ + phosphatidylserine (ditetradec-7-enoyl, n-C14:1)  (cytosol)
   Genes: 0000000.0.peg.2803

88. Phosphatidylserine decarboxylase (n-C14:1) (PSD141), EC 4.1.1.65
   H+ + phosphatidylserine (ditetradec-7-enoyl, n-C14:1) → CO2 + phosphatidylethanolamine (ditetradec-7-enoyl, n-C14:1)  (cytosol)
   Genes: 0000000.0.peg.2804

89. 1-hexadecanoyl-sn-glycerol 3-phosphate O-acyltransferase (n-C16:0) (AGPAT160), EC 2.3.1.51
   1-hexadecanoyl-sn-glycerol 3-phosphate + Palmitoyl-ACP (n-C16:0ACP) → acyl carrier protein + 1,2-dihexadecanoyl-sn-glycerol 3-phosphate  (cytosol)
   Genes: 0000000.0.peg.2108

90. 1-hexadec-7-enoyl-sn-glycerol 3-phosphate O-acyltransferase (n-C16:1) (AGPAT161), EC 2.3.1.51
   1-hexadec-9-enoyl-sn-glycerol 3-phosphate + cis-hexadec-9-enoyl-[acyl-carrier protein] (n-C16:1) → acyl carrier protein + 1,2-dihexadec-9-enoyl-sn-glycerol 3-phosphate  (cytosol)
   Genes: 0000000.0.peg.2108

91. CDP-diacylglycerol synthetase (n-C16:1) (DASYN161), EC 2.7.7.41
   CTP + H+ + 1,2-dihexadec-9-enoyl-sn-glycerol 3-phosphate → CDP-1,2-dihexadec-9-enoylglycerol + Diphosphate  (cytosol)
   Genes: 0000000.0.peg.1586

92. Phosphatidylglycerol synthase (n-C16:1) (PGSA161), EC 2.7.8.5
   CDP-1,2-dihexadec-9-enoylglycerol + Glycerol 3-phosphate → CMP + H+ + Phosphatidylglycerophosphate (dihexadec-9-enoyl, n-C16:1)  (cytosol)
   Genes: 0000000.0.peg.2761

93. phosphatidylglycerol phosphate phosphatase (n-C16:1) (PGPP161), EC 3.1.3.27
   H2O + Phosphatidylglycerophosphate (dihexadec-9-enoyl, n-C16:1) → Phosphatidylglycerol (dihexadec-9-enoyl, n-C16:1) + phosphate  (cytosol)
   Genes: 0000000.0.peg.2759

94. Phosphatidylserine syntase (n-C16:1) (PSSA161), EC 2.7.8.8
   CDP-1,2-dihexadec-9-enoylglycerol + L-serine → CMP + H+ + phosphatidylserine (dihexadec-9-enoyl, n-C16:1)  (cytosol)
   Genes: 0000000.0.peg.2803

95. Phosphatidylserine decarboxylase (n-C16:1) (PSD161), EC 4.1.1.65
   H+ + phosphatidylserine (dihexadec-9-enoyl, n-C16:1) → CO2 + phosphatidylethanolamine (dihexadec-9enoyl, n-C16:1)  (cytosol)
   Genes: 0000000.0.peg.2804

96. 1-octadecanoyl-sn-glycerol 3-phosphate O-acyltransferase (n-C18:0) (AGPAT180), EC 2.3.1.51
   1-octadecanoyl-sn-glycerol 3-phosphate + Octadecanoyl-ACP (n-C18:0ACP) → acyl carrier protein + 1,2-dioctadecanoyl-sn-glycerol 3-phosphate  (cytosol)
   Genes: 0000000.0.peg.2108

97. 1-octadec-7-enoyl-sn-glycerol 3-phosphate O-acyltransferase (n-C18:1) (AGPAT181), EC 2.3.1.51
   1-octadec-11-enoyl-sn-glycerol 3-phosphate + cis-octadec-11-enoyl-[acyl-carrier protein] (n-C18:1) → acyl carrier protein + 1,2-dioctadec-11-enoyl-sn-glycerol 3-phosphate  (cytosol)
   Genes: 0000000.0.peg.2108

98. CDP-diacylglycerol synthetase (n-C18:1) (DASYN181), EC 2.7.7.41
   CTP + H+ + 1,2-dioctadec-11-enoyl-sn-glycerol 3-phosphate → CDP-1,2-dioctadec-11-enoylglycerol + Diphosphate  (cytosol)
   Genes: 0000000.0.peg.1586

99. Phosphatidylglycerol synthase (n-C18:1) (PGSA181), EC 2.7.8.5
   CDP-1,2-dioctadec-11-enoylglycerol + Glycerol 3-phosphate → CMP + H+ + Phosphatidylglycerophosphate (dioctadec-11-enoyl, n-C18:1)  (cytosol)
   Genes: 0000000.0.peg.2761

100. phosphatidylglycerol phosphate phosphatase (n-C18:1) (PGPP181), EC 3.1.3.27
   H2O + Phosphatidylglycerophosphate (dioctadec-11-enoyl, n-C18:1) → Phosphatidylglycerol (dioctadec-11-enoyl, n-C18:1) + phosphate  (cytosol)
   Genes: 0000000.0.peg.2759

101. Phosphatidylserine syntase (n-C18:1) (PSSA181), EC 2.7.8.8
   CDP-1,2-dioctadec-11-enoylglycerol + L-serine → CMP + H+ + phosphatidylserine (dioctadec-11-enoyl, n-C18:1)  (cytosol)
   Genes: 0000000.0.peg.2803

102. Phosphatidylserine decarboxylase (n-C18:1) (PSD181), EC 4.1.1.65
   H+ + phosphatidylserine (dioctadec-11-enoyl, n-C18:1) → CO2 + phosphatidylethanolamine (dioctadec-11-enoyl, n-C18:1)  (cytosol)
   Genes: 0000000.0.peg.2804

103. Glycerophosphodiester phosphodiesterase (Glycerophosphocholine) (GPDDA1), EC 3.1.4.46
   sn-Glycero-3-phosphocholine + H2O → Choline + Glycerol 3-phosphate + H+  (cytosol)
   Genes: 0000000.0.peg.411

104. glycerol-3-phosphate dehydrogenase (NAD) (G3PD1), EC 1.1.1.94
   Glycerol 3-phosphate + NAD+ ⇌ Dihydroxyacetone phosphate + H+ + NADH  (cytosol)
   Genes: 0000000.0.peg.2919

105. Glycerophosphodiester phosphodiesterase (Glycerophosphoethanolamine) (GPDDA2), EC 3.1.4.46
   sn-Glycero-3-phosphoethanolamine + H2O → etha + Glycerol 3-phosphate + H+  (cytosol)
   Genes: 0000000.0.peg.411

106. Glycerophosphodiester phosphodiesterase (Glycerophosphoglycerol) (GPDDA4), EC 3.1.4.46
   Glycerophosphoglycerol + H2O → Glycerol 3-phosphate + Glycerol + H+  (cytosol)
   Genes: 0000000.0.peg.411

Genes: 0000000.0.peg.611, 0000000.0.peg.2108, 0000000.0.peg.1562, 0000000.0.peg.2986, 0000000.0.peg.1586, 0000000.0.peg.2919, 0000000.0.peg.411, 0000000.0.peg.2759, 0000000.0.peg.2761, 0000000.0.peg.2804, 0000000.0.peg.2803